One subsystem of filtered-Reactions.tbl (DriesClose/Validation-PaRMMoSaHN), a genome-scale metabolic model of an organism or community that the file does not name: 4 reactions and 3 genes.

- H2O + L-Methionine -> NH3 + MTTL + 2-Oxobutyrate in the cytosol. L-methionine methanethiol-lyase (deaminating;2-oxobutanoate-forming) (EC 4.4.1.11), encoded by MAHDIM_00730 or MAHDIM_04655 or MAHDIM_11165. KEGG R00654; MetaNetX MNXR101474.
- H2O + Selenomethionine <-> NH3 + 2-Oxobutyrate + Methaneselenol in the cytosol. Selenomethionine methanethiol-lyase (deaminating) (EC 4.4.1.1, 4.2.1.15), encoded by MAHDIM_00730 or MAHDIM_04655 or MAHDIM_11165. KEGG R04770; MetaNetX MNXR109104.
- L-Methionine <-> MTTL + 2-Aminobut-2-enoate in the cytosol. L-methionine methanethiol-lyase (EC 4.4.1.11), encoded by MAHDIM_00730 or MAHDIM_04655 or MAHDIM_11165. KEGG R08635; MetaNetX MNXR112155.
- H2O + 2-Aminobut-2-enoate -> NH3 + 2-Oxobutyrate in the cytosol. 2-Aminobut-2-enoate aminohydrolase (spontaneous) (EC 4.4.1.1, 4.2.1.15), encoded by MAHDIM_00730 or MAHDIM_04655 or MAHDIM_11165. KEGG R08637; MetaNetX MNXR112157.

Genes: MAHDIM_00730, MAHDIM_04655, MAHDIM_11165

Subsystem: seleno-amino acid detoxification and volatilization III